# Ether lipid metabolism - Mycobacterium tuberculosis CTRI-2
KEGG pathway mto00565
Organism: Mycobacterium tuberculosis CTRI-2 (Prokaryotes > Bacteria > Actinomycetota > Mycobacterium)
Genes are placed on KEGG's reference pathway by orthology. The organism may not use every step.
Class: Metabolism > Lipid metabolism

Reactions:
* O-1-Alk-1-enyl-2-acyl-sn-glycero-3-phosphoethanolamine => 1-Alkenyl-2-acylglycerol. O-1-Alk-1-enyl-2-acyl-sn-glycero-3-phosphoethanolamine + H2O <=> 1-Alkenyl-2-acylglycerol + Ethanolamine phosphate (R07381, EC 3.1.4.3). Catalysed by phospholipase C: plcC (MTCTRI2_2392), plcB (MTCTRI2_2393).
* Acylglycerone phosphate => O-Alkylglycerone phosphate. Acylglycerone phosphate + Long-chain alcohol <=> O-Alkylglycerone phosphate + Long-chain acid anion (R04311, EC 2.5.1.26). Catalysed by alkyldihydroxyacetonephosphate synthase: agpS (MTCTRI2_3170), MTCTRI2_2287.
